Pathway: Biosynthesis of unsaturated fatty acids - Sulfitobacter sp. D7
KEGG pathway suld01040
Organism: Sulfitobacter sp. D7 (Prokaryotes > Bacteria > Alphaproteobacteria > Sulfitobacter)
Derived from the reference map by orthology, which does not show that the pathway is active here.
Class: Metabolism > Lipid metabolism

## Reactions
Palmitoyl-CoA => Hexadecanoic acid. Palmitoyl-CoA + H2O <=> CoA + Hexadecanoic acid (R01274, EC 3.1.2.2, 3.1.2.20, 3.1.2.-). Catalysed by acyl-CoA thioesterase I: B5M07_03010; acyl-CoA thioesterase II: B5M07_06030.
